A KEGG organism pathway
Organism: Lactobacillus johnsonii NCC 533 (Prokaryotes > Bacteria > Bacilli > Lactobacillus)
Derived from the reference map by orthology, which does not show that the pathway is active here.

## Reactions
NADPH + Glutathione disulfide => NADP+ + Glutathione. 2 Glutathione + NADP+ <=> Glutathione disulfide + NADPH + H+ (R00115, EC 1.8.1.7). Catalysed by glutathione reductase (NADPH): LJ_0042.
Cys-Gly => Glycine + L-Cysteine. Cys-Gly + H2O <=> L-Cysteine + Glycine (R00899, EC 3.4.11.2). Catalysed by aminopeptidase N: LJ_1584.
R-S-Cysteinylglycine => S-Substituted L-cysteine + Glycine. R-S-Cysteinylglycine + H2O <=> S-Substituted L-cysteine + Glycine (R04951, EC 3.4.11.2). Catalysed by aminopeptidase N: LJ_1584.
NADP+ => NADPH. 6-Phospho-D-gluconate + NADP+ <=> D-Ribulose 5-phosphate + CO2 + NADPH + H+ (R01528, EC 1.1.1.44). Catalysed by 6-phosphogluconate dehydrogenase: LJ_1852.
NADP+ => NADPH. beta-D-Glucose 6-phosphate + NADP+ <=> D-Glucono-1,5-lactone 6-phosphate + NADPH + H+ (R02736, EC 1.1.1.363, 1.1.1.49). Catalysed by glucose-6-phosphate 1-dehydrogenase: LJ_0470.
L-Ornithine => Putrescine. L-Ornithine <=> Putrescine + CO2 (R00670, EC 4.1.1.17). Catalysed by ornithine decarboxylase: LJ_1843.

## Compounds on the reference map, across all species
NADPH; NADP+; Acetyl-CoA; L-Glutamate; Glycine; Glutathione; Ascorbate; L-Ornithine; L-Cysteine; Glutathione disulfide; Putrescine; L-Amino acid; Spermidine; gamma-L-Glutamyl-L-cysteine; Spermine; RX; Cys-Gly; Cadaverine; 5-Oxoproline; Trypanothione; R-S-Glutathione; Trypanothione disulfide; Bis-gamma-glutamylcystine; (5-L-Glutamyl)-L-amino acid; Dehydroascorbate; S-Substituted L-cysteine; S-Substituted N-acetyl-L-cysteine; R-S-Cysteinylglycine; Glutathionylspermidine; Glutathionylspermine; Bis(glutathionyl)spermine; Bis(glutathionyl)spermine disulfide; Aminopropylcadaverine; Glutathionylaminopropylcadaverine; Homotrypanothione; Homotrypanothione disulfide; Tryparedoxin; Tryparedoxin disulfide

Name of this pathway: Glutathione metabolism - Lactobacillus johnsonii NCC 533
KEGG pathway ljo00480
Class: Metabolism > Metabolism of other amino acids

## Related pathways
Arginine biosynthesis; Alanine, aspartate and glutamate metabolism; Cysteine and methionine metabolism; Taurine and hypotaurine metabolism; Cyanoamino acid metabolism
